Pathway: Polyketide sugar unit biosynthesis - Rhodococcus sp. JVH1
KEGG pathway rhoj00523
Organism: Rhodococcus sp. JVH1 (Prokaryotes > Bacteria > Actinomycetota > Rhodococcus)
Projected from a reference pathway through KEGG orthologs, so not all of it need apply to this organism.
Only part of this genome's gene assignments is listed here.
Class: Metabolism > Metabolism of terpenoids and polyketides

## dTDP-L-Rha biosynthesis, Glc-1P => dTDP-L-Rha (module M00793, complete in this genome)
(1) D-Glucose 1-phosphate => dTDP-glucose. dTTP + D-Glucose 1-phosphate <=> Diphosphate + dTDP-glucose (R02328, EC 2.7.7.24). Catalysed by glucose-1-phosphate thymidylyltransferase: rfbA (JVH1_09160), rfbA (JVH1_15975).
(2) dTDP-glucose => dTDP-4-oxo-6-deoxy-D-glucose. dTDP-glucose <=> dTDP-4-oxo-6-deoxy-D-glucose + H2O (R06513, EC 4.2.1.46). Catalysed by dTDP-glucose 4,6-dehydratase: rfbB (JVH1_09170), rfbB (JVH1_15970).
(3) dTDP-4-oxo-6-deoxy-D-glucose => dTDP-4-dehydro-beta-L-rhamnose. Reaction R06514.
(4) dTDP-4-dehydro-beta-L-rhamnose => dTDP-L-rhamnose. dTDP-L-rhamnose + NADP+ <=> dTDP-4-dehydro-beta-L-rhamnose + NADPH + H+ (R02777, EC 1.1.1.133). Catalysed by dTDP-4-dehydrorhamnose reductase: rfbD (JVH1_04780).

## Further reactions
- dTDP-6-deoxy-beta-L-talose <=> dTDP-L-rhamnose (R10279, EC 5.1.3.25). Catalysed by dTDP-L-rhamnose 4-epimerase: JVH1_15165.

## Modules complete in this genome
- dTDP-L-Rha biosynthesis, Glc-1P => dTDP-L-Rha (M00793)
